One subsystem of 111015.3 (emmamglass/ProbioticsAndWomensHealth), a genome-scale metabolic model of Actinomyces radicidentis: 3 reactions and 6 genes.
The model file names no subsystems; reactions are grouped by the subsystem or pathway that their identifiers have in BiGG, VMH, KEGG or MetaCyc, so a group may be only a fragment of its pathway.
Identifiers like fnu:FN1424 are KEGG genes, often of other species, which seem to stand in for this genome's matching genes.

- FAD + Butyryl-CoA ⇌ Crotonyl-CoA + FADH2 in the cytosol. Butanoyl-CoA:oxygen 2-oxidoreductase (EC 1.3.3.6, 1.3.8.1, 1.3.99.-), encoded by fnu:FN1424.
- H2O + Crotonyl-CoA ⇌ (S)-3-Hydroxybutyryl-CoA in the cytosol. Probable Enoyl-Coa Hydratase/Isomerase (EC 4.2.1.-, 4.2.1.17, 4.2.1.55), encoded by dex:HWD60_13890.
- 1-Alcohol + NAD ⇌ RCHO + NADH + H+ in the cytosol. primary_alcohol:NAD+ oxidoreductase (EC 1.1.1.1, 1.1.1.71), encoded by reh:H16_B1699 or blf:BLIF_0541 or ret:RHE_CH00460 or afs:AFR_08615.

Subsystem: Fatty Acid Degradation